One subsystem of P1_C6 (Mvgnu/glyclact), a genome-scale metabolic model of an organism or community that the file does not name: 5 reactions and 1 gene.
The model file names no subsystems; reactions are grouped by the subsystem or pathway that their identifiers have in BiGG, VMH, KEGG or MetaCyc, so a group may be only a fragment of its pathway.

reaction | equation | compartment | EC | gene rule | PMID
3-oxoadipate enol-lactone hydrolase | 5-Oxo-4,5-dihydrofuran-2-acetate + H2O -> 3-Oxoadipate + H+ | cytosol | 3.1.1.24 | - | -
3-oxoadipate CoA-transferase | 3-Oxoadipate + Succinyl-CoA -> 3-Oxoadipyl-CoA + Succinate | cytosol | 2.8.3.6 | - | -
Vanillateoxygen oxidoreductase  demethylating | H+ + NADH + O2 + Vanillate -> 3,4-Dihydroxybenzoate + Formaldehyde + H2O + NAD+ | cytosol | 1.14.13.82 | BHEGOBKO_02695 | -
Protocatechuate 3 4 dioxygenase | 3,4-Dihydroxybenzoate + O2 -> Cis,cis-Butadiene-1,2,4-tricarboxylate + 2 H+ | cytosol | 1.13.11.3 | - | -
3 carboxy cis cis muconate cycloisomerase | Cis,cis-Butadiene-1,2,4-tricarboxylate + H+ -> 4-Carboxymuconolactone | cytosol | 5.5.1.2 | - | -

Subsystem: Aromatic Compounds Degradation, B Ketoadipate pathway